Path2Models BMID000000141794: Selenocompound metabolism
Organism: Halanaerobium sp. (strain sapolanicus)
7 reactions and 6 genes.
The model assigns no subsystems; reactions are grouped by the KEGG pathway of their KEGG reaction, so a group may be only a fragment of its pathway. Arrows are two-way because the pipeline did not curate directions.

reaction | equation | compartment | EC | gene rule | PMID
Hydrogen selenide:NADP+ oxidoreductase | 2 H(+) + 3 H2O + 3 NADP(+) + hydrogen selenide <=> 5 H(+) + selenous acid + 3 NADPH | intracellular | 1.8.1.2, 1.8.1.9 | Halsa_0340 | -
Selenomethionine:tRNAMet ligase (AMP-forming) | diphosphate(3-) + AMP + Sem-tRNA(Met) <=> L-selenomethionine + ATP + tRNA(Met) | intracellular | 6.1.1.10 | Halsa_0348 | -
5-methyltetrahydropteroyltri-L-glutamate:L-selenohomocysteine Se-methyltransferase | 5 H(+) + L-selenomethionine + tetrahydropteroyltri-L-glutamate(4-) <=> 5 H(+) + selenohomocysteine + 5-methyltetrahydropteroyltri-L-glutamate(4-) | intracellular | 2.1.1.13, 2.1.1.14 | Halsa_1709 | -
Selenocystathionine L-homocysteine-lyase (deaminating) | 2 H(+) + NH4(+) + pyruvate + selenohomocysteine <=> 2 H(+) + L-selenocystathionine + H2O | intracellular | 4.4.1.8 | Halsa_1307 | -
L-selenocysteine selenide-lyase (L-alanine-forming) | H(+) + L-alanine zwitterion + an oxidized electron acceptor + hydrogen selenide <=> AH2 + L-selenocysteine zwitterion | intracellular | 4.4.1.16 | Halsa_2062 or MetaCyc_GHYV_2127_MONOMER | -
Se-methyl-L-selenocysteine methaneselenol-lyase (deaminating; pyruvate-forming) | H2O + Se-methyl-L-selenocysteine zwitterion <=> NH4(+) + pyruvate + methylselenol | intracellular | 4.4.1.16 | Halsa_2062 | -
methaneselenol:NADP+ oxidoreductase | 2 H2O + 2 NADP(+) + methylselenol <=> 2 H(+) + Methylselenic acid + 2 NADPH | intracellular | 1.8.1.9 | Halsa_0340 | -

Genes: Halsa_0340, Halsa_0348, Halsa_2062, MetaCyc_GHYV_2127_MONOMER, Halsa_1307, Halsa_1709